De Novo Triacylglycerol Biosynthesis TG(14:0/14:1(9Z)/24:0) (SMP0072707, PW073723)

Organism: Bos taurus
Category: Metabolite Pathway / Metabolic
Propagated by homology from SMP0016389

Description
A triglyceride (TG, triacylglycerol, TAG, or triacylglyceride) is an ester derived from glycerol and three fatty acids. Triglycerides are the main constituents of body fat in humans and other animals, as well as vegetable fat. They are also present in the blood to enable the bidirectional transference of adipose fat and blood glucose from the liver, and are a major component of human skin oils (Wikipedia). De novo biosynthesis of triglycerides is also known as the phosphatidic acid pathway, and it is mainly associated with the liver and adipose tissue. All membrane-localized enzymes are coloured dark green in the image. First, dihydroxyacetone phosphate (or glycerone phosphate) from glycolysis is used by the cytosolic enzyme glycerol-3-phosphate dehydrogenase [NAD(+)] to synthesize sn-glycerol 3-phosphate. Second, the mitochondrial outer membrane enzyme glycerol-3-phosphate acyltransferase esterifies an acyl-group to the sn-1 position of sn-glycerol 3-phosphate to form 1-acyl-sn-glycerol 3-phosphate (lysophosphatidic acid or LPA). The next three steps are localized to the endoplasmic reticulum membrane. The enzyme 1-acyl-sn-glycerol-3-phosphate acyltransferase converts LPA into phosphatidic acid (1,2-diacyl-sn-glycerol 3-phosphate) by esterifying an acyl-group to the sn-2 position of the glycerol backbone. Next, magnesium-dependent phosphatidate phosphatase catalyzes the conversion of phosphatidic acid into diacylglycerol. Last, the enzyme diacylglycerol O-acyltransferase synthesizes triacylglycerol from diacylglycerol and a fatty acyl-CoA.

Proteins
Glycerol-3-phosphate dehydrogenase [NAD(+)], cytoplasmic (GPD1, Q5EA88); Dihydroxyacetone phosphate acyltransferase (GNPAT, A4IF87); Lipin 1 (LPIN1, E1BPE8); Diacylglycerol O-acyltransferase 1 (DGAT1, Q8MK44); 1-acyl-sn-glycerol-3-phosphate acyltransferase alpha (AGPAT1, Q95JH2)

Metabolites
Coenzyme A; DG(14:0/14:1(9Z)/0:0); Dihydroxyacetone phosphate; Glycerol 3-phosphate; Hydrogen Ion; LPA(14:0/0:0); Myristoleoyl-CoA; NAD; NADH; PA(14:0/14:1(9Z)); Phosphate; TG(14:0/14:1(9Z)/24:0); Tetracosanoyl-CoA; Tetradecanoyl-CoA; Water

Steps
1. NADH + Dihydroxyacetone phosphate + Hydrogen Ion => NAD + Glycerol 3-phosphate; catalyst: Glycerol-3-phosphate dehydrogenase [NAD(+)], cytoplasmic (GPD1)
2. Tetradecanoyl-CoA + Glycerol 3-phosphate => Coenzyme A + LPA(14:0/0:0); catalyst: Dihydroxyacetone phosphate acyltransferase (GNPAT)
3. Transport: LPA(14:0/0:0) [Mitochondrial Outer Membrane] => LPA(14:0/0:0) [Endoplasmic Reticulum Membrane]
4. LPA(14:0/0:0) + Myristoleoyl-CoA => Coenzyme A + PA(14:0/14:1(9Z)); catalyst: 1-acyl-sn-glycerol-3-phosphate acyltransferase alpha (AGPAT1)
5. PA(14:0/14:1(9Z)) + Water => DG(14:0/14:1(9Z)/0:0) + Phosphate; catalyst: Lipin 1 (LPIN1)
6. Tetracosanoyl-CoA + DG(14:0/14:1(9Z)/0:0) => Coenzyme A + TG(14:0/14:1(9Z)/24:0); catalyst: Diacylglycerol O-acyltransferase 1 (DGAT1)

Linked pathways
Glycolysis via Dihydroxyacetone phosphate

References
PMID 8944226, PMID 16305752, PMID 11860120, PMID 19393038, PMID 11827942, PMID 12077321